Nicotinate and nicotinamide metabolism in Bifidobacteriaceae bacterium NR044
Subsystem of 2676752.3 (emmamglass/bacterialvaginosis_interactions), a genome-scale metabolic model of Bifidobacteriaceae bacterium NR044. It holds 12 reactions and 12 genes.
The model file names no subsystems; reactions are grouped by the subsystem or pathway that their identifiers have in BiGG, VMH, KEGG or MetaCyc, so a group may be only a fragment of its pathway.
Identifiers like gva:HMPREF0424_0680 are KEGG genes, often of other species, which seem to stand in for this genome's matching genes.

1. Rxnbwi-19.X (rxn38696_c), EC 2.7.1.23
   ATP + NAD <-> NADP + ADP + H+  (cytosol)
   Genes: gva:HMPREF0424_0680

2. NAD diphosphatase (rxn38181_c), EC 3.6.1.22, 3.6.1.9
   H2O + NAD -> AMP + 2 H+ + Nicotinamide ribonucleotide  (cytosol)
   Genes: poc:NCTC13071_01717

3. Atp:Nicotinamide-Nucleotide Adenylyltransferase, Nucleus (rxn35311_c), EC 2.7.7.1, 2.7.7.18
   Nicotinamide ribonucleotide + ATP <-> NAD + PPi  (cytosol)
   Genes: gva:HMPREF0424_1016

4. Nicotinamide-D-ribonucleotide amidohydrolase (rxn01669_c), EC 3.5.1.42
   H2O + Nicotinamide ribonucleotide <-> NH3 + Nicotinate ribonucleotide  (cytosol)
   Genes: gva:HMPREF0424_1022

5. Atp:Nicotinamide-Nucleotide Adenylyltransferase, Nucleus (rxn35310_c), EC 2.7.7.1, 2.7.7.18
   Nicotinate ribonucleotide + ATP -> Deamido-NAD + PPi  (cytosol)
   Genes: gva:HMPREF0424_1016

6. Deamino-NAD+ nucleotidohydrolase (rxn02154_c), EC 3.6.1.22, 3.6.1.9
   H2O + Deamido-NAD <-> AMP + 2 H+ + Nicotinate ribonucleotide  (cytosol)
   Genes: poc:NCTC13071_01717

7. Nicotinate Phosphoribosyltransferase (rxn31946_c), EC 2.4.2.11
   PPi + Nicotinate ribonucleotide <-> PRPP + Niacin  (cytosol)
   Genes: aaxa:NCTC10138_01451 or gva:HMPREF0424_0330

8. Nicotinamidase (rxn38280_c), EC 3.5.1.19, 3.5.1.4
   H2O + Nicotinamide <-> Niacin + NH3  (cytosol)
   Genes: tep:TepRe1_1603

9. Nicotinate D-ribonucleotide phosphohydrolase (rxn02400_c), EC 3.1.3.5
   H2O + Nicotinate ribonucleotide -> Nicotinate D-ribonucleoside + Phosphate  (cytosol)
   Genes: bana:BARAN1_0251

10. Nad(+) Synthase (Glutamine-Hydrolysing) (rxn33083_c), EC 6.3.5.1
   H2O + ATP + L-Glutamine + Deamido-NAD -> NAD + PPi + AMP + L-Glutamate + 2 H+  (cytosol)
   Genes: gva:HMPREF0424_0887

11. Nicotinamide ribonucleotide phosphohydrolase (rxn30860_c), EC 3.1.3.5
   H2O + Nicotinamide ribonucleotide <-> Phosphate + N-Ribosylnicotinamide  (cytosol)
   Genes: bana:BARAN1_0251

12. N-ribosylnicotinamide ribohydrolase (rxn15165_c), EC 3.2.2.-, 3.2.2.1
   N-Ribosylnicotinamide + H2O -> Nicotinamide + beta-D-Ribofuranose + H+  (cytosol)
   Genes: gva:HMPREF0424_1044 or gva:HMPREF0424_0577 or gvg:HMPREF0421_21146

Genes: gva:HMPREF0424_1044, gva:HMPREF0424_0577, gvg:HMPREF0421_21146, gva:HMPREF0424_0680, gva:HMPREF0424_1016, gva:HMPREF0424_1022, poc:NCTC13071_01717, tep:TepRe1_1603, aaxa:NCTC10138_01451, gva:HMPREF0424_0330, bana:BARAN1_0251, gva:HMPREF0424_0887